fatty acid elongation -- saturated in an organism or community that the file does not name
Subsystem of HOT1A3_2OrMore_nogap_model_SEED_model (wosnat/HOT1A3-model), a genome-scale metabolic model of an organism or community that the file does not name. It holds 3 reactions and 3 genes.
The model file names no subsystems; reactions are grouped by the subsystem or pathway that their identifiers have in BiGG, VMH, KEGG or MetaCyc, so a group may be only a fragment of its pathway.

1. (3R)-3-hydroxyoctanoyl-[acyl-carrier protein] hydro-lyase (oct-2-enoyl-[acyl-carrier protein]-forming), EC 4.2.1.59
   3-Hydroxy-octanoyl-ACPs → H2O + (2E)-Octenoyl-[acp]  (cytosol_0)
   Genes: ACZ81_RS04880 or ACZ81_RS10285

2. 3-hydroxystearoyl-[acyl-carrier protein] dehydratase, EC 4.2.1.59
   O-(S-3R-hydroxyoctadecanoylpantetheine-4'-phosphoryl)-L-serine residue → H2O + (2E)-Octadecenoyl-[acp]  (cytosol_0)
   Genes: ACZ81_RS04880 or ACZ81_RS10285

3. 3-oxo-stearoyl-[acyl-carrier protein] reductase, EC 1.1.1.100
   NADP + O-(S-3R-hydroxyoctadecanoylpantetheine-4'-phosphoryl)-L-serine residue ⇌ NADPH + H+ + 3-Oxostearoyl-[acp]  (cytosol_0)
   Genes: ACZ81_RS08565

Genes: ACZ81_RS04880, ACZ81_RS10285, ACZ81_RS08565